coumarins biosynthesis (engineered) in Isoalcanivorax pacificus
Subsystem of Alcanivorax-pacificus (paromita98/RECONSTRUCTION-OF-GENOME-SCALE-METABOLIC-MODEL), a genome-scale metabolic model of Isoalcanivorax pacificus. It holds 6 reactions and 2 genes.

1. 4-Coumarate:CoA ligase (AMP-forming) (rxn01182_c0), EC 6.2.1.12
   ATP + CoA + 4-Coumarate -> PPi + H+ + AMP + 4-Coumaroyl-CoA  (cytosol)

2. Caffeate:CoA ligase (AMP-forming) (rxn01427_c0), EC 6.2.1.12
   ATP + CoA + Caffeate -> PPi + H+ + AMP + Caffeoyl-CoA  (cytosol)

3. Ferulate:CoA ligase (AMP-forming) (rxn01571_c0), EC 6.2.1.34
   ATP + CoA + Ferulate -> PPi + H+ + AMP + Feruloyl-CoA  (cytosol)
   Genes: NZ_CP004387_1_1498127_1499629 or NZ_CP004387_1_2578865_2577330

4. Sinapate:CoA ligase (AMP-forming) (rxn01590_c0), EC 6.2.1.12
   ATP + CoA + Sinapate -> PPi + H+ + AMP + Sinapoyl-CoA  (cytosol)

5. trans-Cinnamate:CoA ligase (AMP-forming) (rxn01613_c0), EC 6.2.1.12
   ATP + CoA + (E)-Cinnamate -> PPi + H+ + AMP + Cinnamoyl-CoA  (cytosol)

6. 4-coumarate:CoA ligase (AMP-forming) (rxn04437_c0), EC 6.2.1.12
   ATP + CoA + 5-Hydroxyferulate -> PPi + AMP + 5-Hydroxyferuloyl-CoA  (cytosol)